Path2Models BMID000000141589: Reactions with no subsystem (part 3 of 3)
Organism: Bartonella clarridgeiae (strain CIP 104772 / 73)
404 reactions and 221 genes.

280. MNXR64033_i, EC 2.3.1.41
   a cis-delta7-C26:1-[acp] + a malonyl-[acp] ⇌ a cis-delta9-3-oxo-C28:1-[acp] + CO(2) + holo-[acyl-carrier protein]  (intracellular)
   Genes: MetaCyc_GC2L_870_MONOMER

281. MNXR38007_i, EC 2.3.1.51
   1-palmitoyl-sn-glycerol 3-phosphate + a palmitoyl-[acp] ⇌ dipalmitoyl phosphatidate + holo-[acyl-carrier protein]  (intracellular)
   Genes: MetaCyc_GC2L_1403_MONOMER

282. MNXR37931_i
   a cis-Δ3-decenoyl-[acp] + a malonyl-[acp] ⇌ a 3-oxo-cis-Δ5-dodecenoyl-[acp] + CO(2) + holo-[acyl-carrier protein]  (intracellular)

283. MNXR37887_i, EC 3.1.2.14
   H2O + a palmitoyl-[acp] ⇌ H(+) + palmitate + holo-[acyl-carrier protein]  (intracellular)

284. MNXR37790_i
   a 3-oxo-petroslinoyl-[acp] + CO(2) + holo-[acyl-carrier protein] ⇌ a Δ4-hexadecenoyl-[acp] + a malonyl-[acp]  (intracellular)

285. MNXR62388_i, EC 2.3.1.180
   a 3-oxo-glutaryl-[acp] methyl ester + CoA + CO(2) ⇌ a malonyl-[acp] + malonyl-CoA methyl ester  (intracellular)

286. MNXR62017_i, EC 2.3.1.39
   H(+) + holo-[acyl-carrier protein] + malonyl-CoA ⇌ CoA + a malonyl-[acp]  (intracellular)
   Genes: MetaCyc_GC2L_565_MONOMER

287. MNXR20389_i, EC 1.4.4.2
   glycine + a [glycine-cleavage complex H protein] N6-lipoyl-L-lysine ⇌ a [glycine-cleavage complex H protein] N6-aminomethyldihydrolipoyl-L-lysine + CO(2)  (intracellular)
   Genes: MetaCyc_GC2L_523_MONOMER

288. MNXR3069_i, EC 1.1.1.42
   D-threo-isocitrate(3-) + NADP(+) ⇌ CO(2) + 2-oxoglutarate + NADPH  (intracellular)
   Genes: MetaCyc_GC2L_682_MONOMER

289. 4-(phosphonooxy)threonine:NAD oxidoreductase (MNXR16307_i), EC 1.1.1.262
   NADH(2-) + 3-ammonio-2-oxopropyl phosphate(1-) + CO(2) ⇌ 4-(phosphonooxy)-L-threonine + NAD(+)  (intracellular)
   Genes: MetaCyc_GC2L_572_MONOMER
   KEGG R05837

290. MNXR23949_i, EC 1.3.1.9
   H(+) + NADH(2-) + a trans hex-2-enoyl-[acp] ⇌ a hexanoyl-[acp] + NAD(+)  (intracellular)

291. MNXR23952_i, EC 1.3.1.9
   H(+) + NADH(2-) + a trans dodec-2-enoyl-[acp] ⇌ a dodecanoyl-[acp] + NAD(+)  (intracellular)

292. MNXR23951_i, EC 1.3.1.9
   H(+) + NADH(2-) + a trans-Δ2-decenoyl-[acp] ⇌ a decanoyl-[acp] + NAD(+)  (intracellular)

293. MNXR23954_i, EC 1.3.1.9
   H(+) + NADH(2-) + a trans hexadecenoyl-[acp] ⇌ a palmitoyl-[acp] + NAD(+)  (intracellular)

294. acyl-[acyl-carrier-protein]:NAD+ oxidoreductase (MNXR56671_i), EC 1.3.1.9
   H(+) + NADH(2-) + a trans-2-enoyl-[acyl-carrier protein] ⇌ NAD(+) + acyl-[acyl-carrier protein]  (intracellular)
   Genes: MetaCyc_GC2L_141_MONOMER or MetaCyc_GC2L_442_MONOMER
   KEGG R01403

295. MNXR23950_i, EC 1.3.1.9
   H(+) + NADH(2-) + a trans oct-2-enoyl-[acp] ⇌ an octanoyl-[acp] + NAD(+)  (intracellular)

296. MNXR62045_i, EC 1.6.5.3
   5 H(+) + NADH(2-) + L-glutamine residue ⇌ 4 H(+) + an ubiquinol + NAD(+)  (intracellular)
   Genes: MetaCyc_GC2L_743_MONOMER or MetaCyc_GC2L_744_MONOMER or MetaCyc_GC2L_745_MONOMER or MetaCyc_GC2L_746_MONOMER or MetaCyc_GC2L_747_MONOMER or MetaCyc_GC2L_748_MONOMER or MetaCyc_GC2L_749_MONOMER or MetaCyc_GC2L_750_MONOMER or MetaCyc_GC2L_751_MONOMER or MetaCyc_GC2L_752_MONOMER or MetaCyc_GC2L_753_MONOMER or MetaCyc_GC2L_754_MONOMER or MetaCyc_GC2L_755_MONOMER or MetaCyc_GC2L_756_MONOMER

297. MNXR61449_i, EC 1.10.2.2
   2 a reduced c-type cytochrome + L-glutamine residue ⇌ an ubiquinol + 2 ferricytochrome c  (intracellular)
   Genes: MetaCyc_GC2L_321_MONOMER or MetaCyc_GC2L_322_MONOMER

298. MNXR63948_i, EC 1.3.5.2, 1.3.99.11
   (S)-dihydroorotate + L-glutamine residue ⇌ an ubiquinol + orotate  (intracellular)
   Genes: MetaCyc_GC2L_239_MONOMER

299. MNXR63907_i, EC 1.10.3.10
   8 H(+) + 2 H2O + 2 L-glutamine residue ⇌ 8 H(+) + 2 an ubiquinol + dioxygen  (intracellular)
   Genes: MetaCyc_GC2L_137_MONOMER or MetaCyc_GC2L_138_MONOMER or MetaCyc_GC2L_139_MONOMER or MetaCyc_GC2L_140_MONOMER

300. MNXR63900_i, EC 1.1.5.3
   L-glutamine residue + sn-glycerol 3-phosphate(2-) ⇌ an ubiquinol + glycerone phosphate  (intracellular)

301. MNXR63906_i, EC 1.10.3.-
   4 H(+) + 2 H2O + 2 L-glutamine residue ⇌ 4 H(+) + 2 an ubiquinol + dioxygen  (intracellular)

302. MNXR64189_i, EC 1.3.5.1
   succinate(2-) + L-glutamine residue ⇌ an ubiquinol + fumarate(2-)  (intracellular)
   Genes: MetaCyc_GC2L_1349_MONOMER

303. MNXR22505_i, EC 4.3.2.1
   L-canavanine + fumarate(2-) ⇌ canavaninosuccinate  (intracellular)
   Genes: MetaCyc_GC2L_1382_MONOMER

304. MNXR52112_i, EC 1.3.5.4
   succinate(2-) + a menaquinone ⇌ a menaquinol + fumarate(2-)  (intracellular)
   Genes: MetaCyc_GC2L_1350_MONOMER

305. MNXR63934_i, EC 1.3.5.3
   protoporphyrinogen(2-) + 3 a menaquinone ⇌ 3 a menaquinol + Protoporphyrin  (intracellular)

306. MNXR22261_i, EC 1.4.3.19
   H(+) + 2-iminoacetate + hydrogen peroxide ⇌ glycine + dioxygen  (intracellular)
   Genes: MetaCyc_GC2L_419_MONOMER

307. MNXR63160_i, EC 3.4.11.2
   H2O + 4-hydroxy-2-nonenal-[Cys-Gly] conjugate ⇌ glycine + 4-hydroxy-2-nonenal-[L-Cys] conjugate  (intracellular)
   Genes: MetaCyc_GC2L_413_MONOMER

308. MNXR36124_i, EC 3.4.11.2
   S-alkyl-L-cysteine + glycine ⇌ a [Cys-Gly]-S-conjugate + H2O  (intracellular)
   Genes: MetaCyc_GC2L_413_MONOMER

309. MNXR61914_i, EC 1.9.3.1
   2 H2O + 4 ferricytochrome c ⇌ 4 a reduced c-type cytochrome + dioxygen  (intracellular)

310. MNXR61976_i, EC 1.7.2.-
   H2O + 2 ferricytochrome c + hydroxylamine ⇌ 5 H(+) + nitrite + 2 a reduced c-type cytochrome  (intracellular)

311. MNXR61999_i, EC 1.1.2.3
   (S)-lactate + 2 ferricytochrome c ⇌ 2 a reduced c-type cytochrome + pyruvate  (intracellular)
   Genes: MetaCyc_GC2L_217_MONOMER

312. MNXR63084_i
   a reduced c-type cytochrome + an oxidized cytochrome c554 ⇌ a reduced cytochrome c554 + ferricytochrome c  (intracellular)

313. MNXR22557_i
   pyruvate + hydroxylamine ⇌ H2O + pyruvate oxime  (intracellular)

314. MNXR55516_i, EC 1.1.5.3, 1.1.99.5
   Ubiquinone-8 + sn-glycerol 3-phosphate(2-) ⇌ ubiquinol-8 + glycerone phosphate  (intracellular)
   Genes: MetaCyc_GC2L_839_MONOMER

315. MNXR49865_i, EC 1.1.5.3
   glycerone phosphate + an electron-transfer-related quinol ⇌ an electron-transfer-related quinone + sn-glycerol 3-phosphate(2-)  (intracellular)
   Genes: MetaCyc_GC2L_839_MONOMER

316. Glycerophosphodiester glycerophosphohydrolase (MNXR59196_i), EC 3.1.4.46
   H2O + glycerol 1-phosphodiester ⇌ H(+) + sn-glycerol 3-phosphate(2-) + a primary alcohol  (intracellular)
   Genes: MetaCyc_GC2L_1131_MONOMER
   KEGG R00857

317. MNXR61450_i, EC 1.11.1.15
   [protein]-disulfide + H2O + a primary alcohol ⇌ alkyl hydroperoxide + 2 peptidyl-cysteine  (intracellular)
   Genes: MetaCyc_GC2L_771_MONOMER or MetaCyc_GC2L_1381_MONOMER

318. MNXR63926_i, EC 1.11.1.15
   thioredoxin + alkyl hydroperoxide ⇌ thioredoxin disulfide + H2O + a primary alcohol  (intracellular)
   Genes: MetaCyc_GC2L_771_MONOMER or MetaCyc_GC2L_1381_MONOMER

319. 2'-Deoxyribonucleoside diphosphate:oxidized-thioredoxin 2'-oxidoreductase (MNXR7457_i), EC 1.17.4.1
   thioredoxin + ribonucleoside diphosphate ⇌ thioredoxin disulfide + H2O + 2'-deoxyribonucleoside diphosphate  (intracellular)
   Genes: MetaCyc_GC2L_1118_MONOMER or MetaCyc_GC2L_1119_MONOMER
   KEGG R04294

320. MNXR64198_i
   thioredoxin ⇌ thioredoxin disulfide + 2 e(-)  (intracellular)

321. MNXR63856_i
   sn-glycerol 1-phosphate(2-) + a diacylglycerol prolipoprotein ⇌ a prolipoprotein + sn-glycerol 3-phosphate(2-)  (intracellular)
   Genes: MetaCyc_GC2L_337_MONOMER

322. MNXR61799_i, EC 3.4.23.36
   a prolipoprotein + H2O ⇌ a cleaved lipoprotein signal peptide + lipoprotein  (intracellular)
   Genes: MetaCyc_GC2L_10_MONOMER

323. MNXR64079_i, EC 1.1.1.100
   H(+) + a cis,cis-delta17,29-3-oxo-C48:2-[acp] + NADPH ⇌ a cis,cis-delta17,29-3-hydroxyC48:2-[acp] + NADP(+)  (intracellular)
   Genes: MetaCyc_GC2L_566_MONOMER

324. MNXR64196_i, EC 2.3.1.117
   H2O + (S)-2,3,4,5-tetrahydrodipicolinate(2-) + succinyl-CoA ⇌ CoA + L-2-succinylamino-6-oxoheptanedioate(3-)  (intracellular)
   Genes: MetaCyc_GC2L_81_MONOMER

325. MNXR20332_i, EC 5.3.3.8
   a cis-3-enoyl-CoA ⇌ a trans-2-enoyl-CoA  (intracellular)

326. MNXR62026_i, EC 2.1.2.9
   (6S)-5,6,7,8-tetrahydrofolate + N-formylmethionyl-tRNA(fMet) ⇌ 10-formyltetrahydrofolate(2-) + L-methionyl-tRNA(fMet)  (intracellular)
   Genes: MetaCyc_GC2L_84_MONOMER

327. R07465 (MNXR17319_i)
   2-iminoacetate + C15815 + L-tyrosine zwitterion ⇌ 4-methyl-5-(2-phosphonatooxyethyl)thiazole(2-)  (intracellular)
   Genes: BARCL_0403
   KEGG R07465

328. R07464 (MNXR17318_i)
   4-methyl-5-(2-phosphonatooxyethyl)thiazole(2-) ⇌ C15815 + 1-deoxy-D-xylulose 5-phosphate(2-) + L-tyrosine zwitterion  (intracellular)
   Genes: BARCL_0403
   KEGG R07464

329. MNXR64187_i, EC 6.2.1.5
   ADP + phosphate + succinyl-CoA ⇌ CoA + succinate(2-) + ATP  (intracellular)
   Genes: MetaCyc_GC2L_1433_MONOMER or MetaCyc_GC2L_1434_MONOMER

330. MNXR63002_i
   2-Hydroxy-2,4-pentadienoate ⇌ (3Z)-2-oxopent-3-enoate  (intracellular)

331. MNXR37313_i
   beta-D-glucose 1-phosphate(2-) ⇌ alpha-D-glucose 1-phosphate(2-)  (intracellular)

332. D-Glucose-1-phosphate phosphohydrolase (MNXR33042_i), EC 3.1.3.10
   H2O + alpha-D-glucose 1-phosphate(2-) ⇌ D-glucopyranose + phosphate  (intracellular)
   KEGG R00304

333. MNXR21031_i
   (5-hydroxyindol-3-yl)acetaldehyde + L-cysteine zwitterion ⇌ 5-hydroxyindole thiazolidine carboxylate + H2O  (intracellular)

334. MNXR24255_i
   beta-D-ribose ⇌ aldehydo-D-ribose  (intracellular)

335. MNXR6175_i, EC 3.2.2.3
   H2O + uridine ⇌ uracil + aldehydo-D-ribose  (intracellular)

336. MNXR5507_i, EC 3.2.2.-
   H2O + cytidine ⇌ aldehydo-D-ribose + cytosine  (intracellular)

337. MNXR61623_i, EC 2.8.3.9
   acetoacetate + butanoyl-CoA ⇌ butyrate + acetoacetyl-CoA  (intracellular)

338. MNXR61783_i, EC 3.4.21.83, 3.4.24.16, 3.4.24.70
   oligopeptide ⇌ a peptide  (intracellular)
   Genes: MetaCyc_GC2L_1089_MONOMER or MetaCyc_GC2L_389_MONOMER

339. MNXR61742_i, EC 3.4.11.15, 3.4.11.20, 3.4.11.21, 3.4.11.3, 3.4.11.6, 3.4.18.1, 3.4.21.-, 3.4.21.1, 3.4.21.10, 3.4.21.100, 3.4.21.102, 3.4.21.103, 3.4.21.106, 3.4.21.107, 3.4.21.108, 3.4.21.109, 3.4.21.112, 3.4.21.117, 3.4.21.118, 3.4.21.12, 3.4.21.19, 3.4.21.2, 3.4.21.20, 3.4.21.25, 3.4.21.26, 3.4.21.3, 3.4.21.34, 3.4.21.35, 3.4.21.36, 3.4.21.37, 3.4.21.39, 3.4.21.4, 3.4.21.48, 3.4.21.49, 3.4.21.50, 3.4.21.53, 3.4.21.57, 3.4.21.59, 3.4.21.61, 3.4.21.62, 3.4.21.63, 3.4.21.64, 3.4.21.65, 3.4.21.66, 3.4.21.67, 3.4.21.70, 3.4.21.71, 3.4.21.76, 3.4.21.78, 3.4.21.79, 3.4.21.80, 3.4.21.81, 3.4.21.82, 3.4.21.90, 3.4.21.91, 3.4.21.92, 3.4.21.93, 3.4.21.94, 3.4.21.96, 3.4.21.97, 3.4.21.99, 3.4.22.1, 3.4.22.10, 3.4.22.15, 3.4.22.16, 3.4.22.2, 3.4.22.25, 3.4.22.27, 3.4.22.3, 3.4.22.30, 3.4.22.31, 3.4.22.32, 3.4.22.33, 3.4.22.34, 3.4.22.35, 3.4.22.37, 3.4.22.38, 3.4.22.39, 3.4.22.41, 3.4.22.42, 3.4.22.43, 3.4.22.44, 3.4.22.46, 3.4.22.47, 3.4.22.48, 3.4.22.50, 3.4.22.51, 3.4.22.52, 3.4.22.6, 3.4.22.67, 3.4.22.7, 3.4.22.8, 3.4.23.1, 3.4.23.12, 3.4.23.16, 3.4.23.18, 3.4.23.19, 3.4.23.2, 3.4.23.20, 3.4.23.21, 3.4.23.22, 3.4.23.23, 3.4.23.24, 3.4.23.25, 3.4.23.26, 3.4.23.28, 3.4.23.29, 3.4.23.3, 3.4.23.30, 3.4.23.31, 3.4.23.32, 3.4.23.34, 3.4.23.40, 3.4.23.41, 3.4.23.42, 3.4.23.44, 3.4.23.47, 3.4.23.49, 3.4.23.5, 3.4.24.1, 3.4.24.11, 3.4.24.12, 3.4.24.15, 3.4.24.17, 3.4.24.18, 3.4.24.20, 3.4.24.21, 3.4.24.22, 3.4.24.23, 3.4.24.24, 3.4.24.25, 3.4.24.26, 3.4.24.27, 3.4.24.28, 3.4.24.29, 3.4.24.30, 3.4.24.31, 3.4.24.33, 3.4.24.34, 3.4.24.35, 3.4.24.36, 3.4.24.37, 3.4.24.38, 3.4.24.39, 3.4.24.40, 3.4.24.41, 3.4.24.42, 3.4.24.43, 3.4.24.44, 3.4.24.45, 3.4.24.46, 3.4.24.47, 3.4.24.48, 3.4.24.49, 3.4.24.50, 3.4.24.51, 3.4.24.52, 3.4.24.53, 3.4.24.54, 3.4.24.6, 3.4.24.60, 3.4.24.61, 3.4.24.62, 3.4.24.63, 3.4.24.65, 3.4.24.66, 3.4.24.67, 3.4.24.69, 3.4.24.72, 3.4.24.73, 3.4.24.74, 3.4.24.78, 3.4.24.81, 3.4.24.83, 3.4.24.85, 3.4.25.1, 5.3.4.1
   protein polypeptide chain ⇌ a peptide  (intracellular)
   Genes: MetaCyc_GC2L_406_MONOMER or MetaCyc_GC2L_952_MONOMER or MetaCyc_GC2L_1016_MONOMER or MetaCyc_GC2L_520_MONOMER or MetaCyc_GC2L_625_MONOMER or MetaCyc_GC2L_1089_MONOMER or MetaCyc_GC2L_623_MONOMER or MetaCyc_GC2L_376_MONOMER or MetaCyc_GC2L_1152_MONOMER

340. MNXR61807_i, EC 3.4.24.-, 3.4.24.55, 3.4.24.76, 3.4.24.77
   H2O + protein polypeptide chain ⇌ a peptide  (intracellular)
   Genes: MetaCyc_GC2L_1089_MONOMER

341. MNXR61756_i, EC 3.4.14.2, 3.4.14.4, 3.4.15.1, 3.4.15.4, 3.4.15.5
   H2O + oligopeptide ⇌ a peptide + dipeptide  (intracellular)
   Genes: MetaCyc_GC2L_1144_MONOMER

342. MNXR61741_i, EC 3.4.11.-, 3.4.11.13, 3.4.11.22, 3.4.11.23
   H2O + protein polypeptide chain ⇌ an L-amino acid + a peptide  (intracellular)
   Genes: MetaCyc_GC2L_193_MONOMER

343. MNXR61739_i, EC 3.4.11.1, 3.4.11.14, 3.4.11.16, 3.4.11.9, 3.4.16.5, 3.4.17.1, 3.4.17.18, 3.4.17.19
   H2O + a peptide ⇌ an L-amino acid + a peptide  (intracellular)
   Genes: MetaCyc_GC2L_1032_MONOMER or MetaCyc_GC2L_193_MONOMER or MetaCyc_GC2L_149_MONOMER

344. MNXR61809_i, EC 3.4.24.57
   H2O + a O-sialoglycoprotein ⇌ a peptide  (intracellular)
   Genes: MetaCyc_GC2L_1390_MONOMER

345. MNXR61744_i, EC 3.4.11.18
   H2O + a protein with N-terminal methionine ⇌ L-methionine zwitterion + a peptide  (intracellular)
   Genes: MetaCyc_GC2L_775_MONOMER

346. MNXR61786_i, EC 3.4.21.89
   H2O + a peptide with a leader sequence ⇌ a leader sequence + a peptide  (intracellular)
   Genes: MetaCyc_GC2L_536_MONOMER

347. MNXR61806_i, EC 3.4.24.32, 3.5.1.28
   H2O + peptidoglycan ⇌ N-acetylmuramate + a peptide  (intracellular)
   Genes: MetaCyc_GC2L_768_MONOMER or MetaCyc_GC2L_841_MONOMER or MetaCyc_GC2L_1175_MONOMER

348. MNXR63326_i
   H2O + 1D-myo-inositol (2) monophosphate ⇌ myo-inositol + phosphate  (intracellular)

349. MNXR37344_i, EC 3.1.3.25
   H2O + myo-inositol monophosphate ⇌ myo-inositol + phosphate  (intracellular)
   Genes: MetaCyc_GC2L_209_MONOMER or MetaCyc_GC2L_1275_MONOMER

350. MNXR58022_i, EC 3.1.3.25
   H2O + 1D-myo-inositol 6-phosphate(2-) ⇌ myo-inositol + phosphate  (intracellular)

351. MNXR62244_i, EC 3.1.3.25
   myo-inositol + phosphate ⇌ 1D-myo-inositol (5)-monophosphate + H2O  (intracellular)

352. MNXR19655_i, EC 3.1.22.4
   DNA combined with exogenous DNA to form a recombinational junction ⇌ resolution of recombinational junction formation of two intact strands  (intracellular)
   Genes: MetaCyc_GC2L_1281_MONOMER

353. MNXR24194_i, EC 5.99.1.-
   a DNA segment ⇌ a DNA segment in reverse orientation  (intracellular)
   Genes: MetaCyc_GC2L_950_MONOMER or MetaCyc_GC2L_1358_MONOMER or MetaCyc_GC2L_1408_MONOMER

354. MNXR20028_i, EC 4.2.99.18
   a 3'-terminal unsaturated sugar + a 5'-phosphopolynucleotide ⇌ a DNA containing abasic site  (intracellular)
   Genes: MetaCyc_GC2L_89_MONOMER

355. MNXR24138_i, EC 4.2.99.18
   a DNA containing a apyrimidinic site ⇌ a damaged DNA pyrimidine  (intracellular)
   Genes: MetaCyc_GC2L_89_MONOMER

356. Formyl-L-methionyl peptide amidohydrolase (MNXR7342_i), EC 3.5.1.88
   H2O + formyl-L-methionyl peptide ⇌ H(+) + formate + methionyl peptide  (intracellular)
   Genes: MetaCyc_GC2L_85_MONOMER
   KEGG R05635

357. GTP 7,8-8,9-dihydrolase (MNXR2834_i), EC 3.5.4.16
   H2O + GTP ⇌ H(+) + formate + 7,8-dihydroneopterin 3'-triphosphate(4-)  (intracellular)
   Genes: MetaCyc_GC2L_845_MONOMER
   KEGG R00424

358. glycinamide ribonucleotide transformylase (MNXR2552_i), EC 2.1.2.-
   H(+) + N(2)-formyl-N(1)-(5-phospho-D-ribosyl)glycinamide(2-) + ADP + phosphate ⇌ ATP + formate + N(1)-(5-phospho-D-ribosyl)glycinamide(1-)  (intracellular)
   KEGG R06974

359. MNXR24217_i, EC 3.2.1.-
   a peptidoglycan polymer ⇌ a peptidoglycan polymer with GlcNAc end + a peptidoglycan polymer with 1,6-anhydromuropeptide end  (intracellular)
   Genes: MetaCyc_GC2L_527_MONOMER

360. Sugar-phosphate phosphohydrolase (MNXR59188_i), EC 3.1.3.23
   H2O + sugar phosphate ⇌ sucrose + phosphate  (intracellular)
   Genes: MetaCyc_GC2L_457_MONOMER
   KEGG R00804

361. MNXR61873_i, EC 3.1.1.29
   H2O + N-substituted aminoacyl-tRNA ⇌ an N-substituted amino acid + polynucleotide  (intracellular)
   Genes: MetaCyc_GC2L_326_MONOMER

362. MNXR63853_i
   polynucleotide ⇌ tRNA containing 5,6-dihydrouridine  (intracellular)
   Genes: MetaCyc_GC2L_832_MONOMER

363. MNXR62606_i, EC 3.1.1.29
   H2O + Asn-tRNA(Asn) ⇌ 2 H(+) + L-asparagine zwitterion + tRNA(Asn)  (intracellular)
   Genes: MetaCyc_GC2L_326_MONOMER

364. MNXR63871_i
   ADP + single-stranded DNA + phosphate ⇌ a supercoiled duplex DNA + ATP  (intracellular)
   Genes: MetaCyc_GC2L_559_MONOMER or MetaCyc_GC2L_698_MONOMER or MetaCyc_GC2L_1130_MONOMER

365. MNXR24216_i, EC 3.2.2.20
   3-methyladenine + a DNA containing a purinic site ⇌ a DNA with alkylated adenine + H2O  (intracellular)
   Genes: MetaCyc_GC2L_293_MONOMER

366. MNXR19579_i, EC 2.7.13.3
   H(+) + a protein N-phospho-L-histidine + ADP ⇌ ATP + a [protein]-L-histidine  (intracellular)
   Genes: MetaCyc_GC2L_37_MONOMER

367. MNXR63873_i, EC 2.7.7.-
   single-stranded DNA ⇌ a short RNA Segment  (intracellular)
   Genes: MetaCyc_GC2L_364_MONOMER

368. MNXR24228_i, EC 3.5.1.28
   GlcNAc-1,6-anhMurNAc-L-Ala-γ-D-Glu-DAP-D-Ala + H2O ⇌ N-acetyl-β-D-glucosamine(anhydrous)-N-acetylmuramate + L-alanyl-gamma-D-glutamyl-meso-diaminopimelate-D-alanine  (intracellular)
   Genes: MetaCyc_GC2L_768_MONOMER or MetaCyc_GC2L_841_MONOMER or MetaCyc_GC2L_1175_MONOMER

369. MNXR14470_i, EC 3.2.1.-, 3.2.1.20, 3.2.1.3
   H2O + nigerose ⇌ 2 alpha-D-glucose  (intracellular)
   Genes: MetaCyc_GC2L_1086_MONOMER

370. MNXR21182_i
   4 H2O + 2 a peptidoglycan dimer (mycobacteria) ⇌ H(+) + a peptidoglycan with D,D cross-links (mycobacteria) + 4 D-alanine zwitterion + ω, mono-trans,octa-cis-decaprenyl diphosphate  (intracellular)
   Genes: MetaCyc_GC2L_396_MONOMER

371. MNXR21372_i, EC 2.4.1.-
   H(+) + ω, mono-trans,octa-cis-decaprenyl diphosphate + a peptidoglycan dimer (mycobacteria) ⇌ 2 N-acetylglucosamine--N-acetylmuramyl-(pentapeptide) pyrophosphoryl-decaprenol  (intracellular)
   Genes: MetaCyc_GC2L_396_MONOMER

372. MNXR62270_i, EC 2.4.1.227
   H(+) + N-acetylglucosamine--N-acetylmuramyl-(pentapeptide) pyrophosphoryl-decaprenol + UDP ⇌ N-acetylmuramoyl-pentapeptide-diphospho-decaprenol + UDP-N-acetyl-alpha-D-glucosamine(2-)  (intracellular)
   Genes: MetaCyc_GC2L_1044_MONOMER

373. MNXR62269_i, EC 2.7.8.-
   UDP-N-acetylmuramoyl-L-alanyl-D-glutamyl-6-carboxy-L-lysyl-D-alanyl-D-alanine + trans,octacis-decaprenyl phosphate ⇌ N-acetylmuramoyl-pentapeptide-diphospho-decaprenol + UMP(2-)  (intracellular)
   Genes: MetaCyc_GC2L_1047_MONOMER

374. MNXR37391_i, EC 2.7.8.13
   ditrans,octacis-undecaprenyl phosphate + UDP-N-acetylmuramoyl-L-alanyl-γ-D-glutamyl-L-lysyl-D-alanine ⇌ N-acetylmuramoyl-L-alanyl-γ-D-glutamyl-L-lysyl- D-alanyl-diphosphoundecaprenol + UMP(2-)  (intracellular)
   Genes: MetaCyc_GC2L_1047_MONOMER

375. MNXR62354_i, EC 2.4.1.227
   H(+) + N-acetylmuramoyl-L-alanyl-D-glutamyl-L-lysyl-D-alanine-diphosphoundecaprenyl-N-acetylglucosamine + UDP ⇌ N-acetylmuramoyl-L-alanyl-γ-D-glutamyl-L-lysyl- D-alanyl-diphosphoundecaprenol + UDP-N-acetyl-alpha-D-glucosamine(2-)  (intracellular)
   Genes: MetaCyc_GC2L_1044_MONOMER

376. MNXR36198_i, EC 2.7.8.13
   UDP-N-acetylmuramoyl-L-alanyl-gamma-D-glutamyl-L-lysyl-D-alanyl-D-alanine(3-) + ditrans,octacis-undecaprenyl phosphate ⇌ undecaprenyldiphosphonato-N-acetylmuramoyl-L-alanyl-D-gamma-glutamyl-L-lysyl-D-alanyl-D-alanine + UMP(2-)  (intracellular)
   Genes: MetaCyc_GC2L_1047_MONOMER

377. MNXR21181_i
   4 H2O + 2 a peptidoglycan dimer (mycobacteria) ⇌ H(+) + a peptidoglycan with L,D cross-links (mycobacteria) + 4 D-alanine zwitterion + ω, mono-trans,octa-cis-decaprenyl diphosphate  (intracellular)

378. MNXR62358_i, EC 3.4.16.4
   H(+) + a peptidoglycan with D,D cross-link (E. faecium) + 4 D-alanine zwitterion + Undecaprenyl diphosphate ⇌ 2 a peptidoglycan dimer (E. faeciums) + 3 H2O  (intracellular)
   Genes: MetaCyc_GC2L_925_MONOMER or MetaCyc_GC2L_1404_MONOMER

379. MNXR62348_i, EC 3.4.16.4
   a peptidoglycan dimer (meso-diaminopimelate containing) + 2 H2O ⇌ a peptidoglycan with D,D cross-links (meso-diaminopimelate containing) + 2 D-alanine zwitterion + Undecaprenyl diphosphate  (intracellular)
   Genes: MetaCyc_GC2L_925_MONOMER or MetaCyc_GC2L_1404_MONOMER

380. MNXR62278_i, EC 3.4.16.4
   H(+) + a peptidoglycan with D,D cross-link (S. aureus) + 4 D-alanine zwitterion + Undecaprenyl diphosphate ⇌ 2 a peptidoglycan dimer (S. aureus) + 3 H2O  (intracellular)
   Genes: MetaCyc_GC2L_925_MONOMER or MetaCyc_GC2L_1404_MONOMER

381. MNXR19851_i, EC 3.4.16.4
   D-alanine zwitterion + a N-acetylglucosamine--N-acetylmuramyl-(tetrapeptide) pyrophosphoryl-undecaprenol ⇌ a lipid II + H2O  (intracellular)
   Genes: MetaCyc_GC2L_925_MONOMER or MetaCyc_GC2L_1404_MONOMER

382. MNXR63920_i, EC 2.4.1.129
   H(+) + a peptidoglycan dimer (meso-diaminopimelate containing) + Undecaprenyl diphosphate ⇌ 2 N-acetylmuramoyl-L-alanyl-D-glutamyl-meso-2,6-diaminopimelyl-D-alanyl-D-alanine-diphosphoundecaprenyl-N-acetylglucosamine  (intracellular)
   Genes: MetaCyc_GC2L_1310_MONOMER

383. MNXR61525_i, EC 2.4.1.129
   undecaprenyldiphosphonato-N-acetyl-(N-acetylglucosaminyl)muramoyl-L-alanyl-gamma-D-glutamyl-L-lysyl-D-alanyl-D-alanine + peptidoglycan ⇌ peptidoglycan + Undecaprenyl diphosphate  (intracellular)

384. MNXR61699_i, EC 3.2.1.17
   H2O + peptidoglycan ⇌ N-acetyl-D-glucosamine + a peptidoglycan with cleaved N-acetyl-glucosamine  (intracellular)
   Genes: MetaCyc_GC2L_1218_MONOMER

385. MNXR49662_i, EC 3.2.1.4
   cellodextrin ⇌ cellulose + H2O  (intracellular)
   Genes: MetaCyc_GC2L_1086_MONOMER

386. MNXR22733_i, EC 3.5.4.9
   5,10-methenyl-tetrahydropteroyl-[γ-Glu](n) + H2O ⇌ an N10-formyl-tetrahydrofolate  (intracellular)
   Genes: MetaCyc_GC2L_246_MONOMER

387. MNXR20037_i, EC 5.3.3.14
   a cis-Δ3-decenoyl-[acp] ⇌ a trans-Δ2-decenoyl-[acp]  (intracellular)

388. MNXR49336_i, EC 5.2.1.8
   peptidylproline (ω = 180) ⇌ peptidylproline (ω = 0)  (intracellular)
   Genes: MetaCyc_GC2L_573_MONOMER or MetaCyc_GC2L_602_MONOMER or MetaCyc_GC2L_678_MONOMER or MetaCyc_GC2L_679_MONOMER or MetaCyc_GC2L_1113_MONOMER

389. MNXR19906_i, EC 3.4.21.88
   cleaved repressor LexA ⇌ repressor LexA  (intracellular)
   Genes: MetaCyc_GC2L_782_MONOMER

390. MNXR26369_i, EC 6.3.2.10
   H(+) + UDP-N-acetylmuramoyl-L-alanyl-gamma-D-glutamyl-L-lysyl-D-alanyl-D-alanine(3-) + ADP + phosphate ⇌ ATP + D-alanyl-D-alanine + UDP-N-acetylmuramoyl-L-alanyl-D-gamma-glutamyl-L-lysine(3-)  (intracellular)
   Genes: MetaCyc_GC2L_1048_MONOMER

391. MNXR61838_i, EC 5.99.1.3
   ATP + double-stranded DNA ⇌ a negatively supercoiled DNA + ADP + phosphate  (intracellular)
   Genes: MetaCyc_GC2L_707_MONOMER or MetaCyc_GC2L_46_MONOMER or MetaCyc_GC2L_676_MONOMER or MetaCyc_GC2L_735_MONOMER

392. MNXR20040_i, EC 5.99.1.2
   a negatively supercoiled DNA ⇌ a relaxed DNA  (intracellular)
   Genes: MetaCyc_GC2L_707_MONOMER or MetaCyc_GC2L_824_MONOMER

393. MNXR24139_i, EC 3.2.2.23
   an AP(apurinic or apyrimidinic) site created by glycosylic bond cleavage ⇌ a damaged DNA (purine or pyrimidine)  (intracellular)
   Genes: MetaCyc_GC2L_194_MONOMER

394. MNXR63859_i, EC 3.1.11.5
   double-stranded DNA ⇌ a 5'-phosphooligonucleotide  (intracellular)
   Genes: MetaCyc_GC2L_1010_MONOMER

395. MNXR2316_i, EC 6.3.3.2
   (6R)-5,10-methenyltetrahydrofolate + ADP + phosphate ⇌ (6S)-5-formyltetrahydrofolate(2-) + ATP  (intracellular)
   Genes: MetaCyc_GC2L_1242_MONOMER

396. MNXR55552_i, EC 2.7.6.5
   H(+) + guanosine 3',5'-bis(diphosphate) + AMP ⇌ ATP + GDP(2-)  (intracellular)
   Genes: MetaCyc_GC2L_532_MONOMER

397. MNXR63988_i, EC 1.17.4.-
   H2O + dGDP + an oxidized NrdH glutaredoxin-like protein ⇌ GDP(2-) + a reduced NrdH glutaredoxin-like protein  (intracellular)

398. MNXR62119_i, EC 1.17.4.-
   CDP + an oxidized NrdH glutaredoxin-like protein ⇌ H2O + dCDP + a reduced NrdH glutaredoxin-like protein  (intracellular)

399. MNXR63986_i, EC 1.17.4.-
   UDP + a reduced NrdH glutaredoxin-like protein ⇌ H2O + dUDP + an oxidized NrdH glutaredoxin-like protein  (intracellular)

400. MNXR63987_i, EC 1.17.4.-
   H2O + dADP + an oxidized NrdH glutaredoxin-like protein ⇌ ADP + a reduced NrdH glutaredoxin-like protein  (intracellular)

401. BIOMASS_REACTION
   glycine + L-tyrosine zwitterion + L-aspartate(1-) + L-lysinium(1+) + L-threonine zwitterion + L-isoleucine zwitterion + L-leucine zwitterion + L-valine zwitterion + L-argininium(1+) + L-asparagine zwitterion + glutamate(1-) + L-glutamine zwitterion + L-proline + L-histidine zwitterion + L-alanine zwitterion + L-serine + L-cysteine zwitterion + L-methionine zwitterion + L-phenylalanine + L-tryptophan zwitterion + AMP + GMP(3-) + CMP + UMP(2-) + dAMP + dGMP(2-) + dCMP(2-) + dTMP + glycogen + ATP → ADP + phosphate + biomass  (biomass)

402. MNXR19827_i, EC 3.4.11.-, 3.4.11.2, 3.4.21.-
   polypeptide ⇌ 2 polypeptide  (intracellular)
   Genes: MetaCyc_GC2L_413_MONOMER or MetaCyc_GC2L_406_MONOMER or MetaCyc_GC2L_952_MONOMER or MetaCyc_GC2L_1016_MONOMER

403. MNXR20341_i, EC 3.6.1.11
   H2O + long chain polyphosphate ⇌ long chain polyphosphate + phosphate  (intracellular)
   Genes: MetaCyc_GC2L_1162_MONOMER or MetaCyc_GC2L_704_MONOMER

404. MNXR20651_i, EC 2.7.4.1
   ATP + long chain polyphosphate ⇌ long chain polyphosphate + ADP  (intracellular)
   Genes: MetaCyc_GC2L_703_MONOMER